Pichia pastoris (Schwebus/DTU_Biobuilders_2021): ER transport
Organism: Komagataella pastoris
16 reactions.

reaction | equation | compartment | EC | gene rule | PMID
r1106: L-Cystine ER transport | L-Cystine_C6H12N2O4S2 [ER] <=> L-Cystine_C6H12N2O4S2 [cytosol] | several | - | - | -
r1107: CoA ER transport | CoA_C21H36N7O16P3S [ER] <=> CoA_C21H36N7O16P3S [cytosol] | several | - | - | -
r1108: Palmitoyl-CoA ER transport | Palmitoyl-CoA_C37H66N7O17P3S [cytosol] <=> Palmitoyl-CoA_C37H66N7O17P3S [ER] | several | - | - | -
r1109: Acetate ER transport | Acetate_C2H4O2 [ER] <=> Acetate_C2H4O2 [cytosol] | several | - | - | -
r1110: UMP ER transport | UMP_C9H13N2O9P [ER] => UMP_C9H13N2O9P [cytosol] | several | - | - | -
r1111: Orthophosphate ER transport | Orthophosphate_H3PO4 [ER] + H+_H [ER] <=> Orthophosphate_H3PO4 [cytosol] + H+_H [cytosol] | several | - | - | -
r1118: ADP ER transport | ATP_C10H16N5O13P3 [cytosol] + ADP_C10H15N5O10P2 [ER] + H+_H [ER] <=> ADP_C10H15N5O10P2 [cytosol] + H+_H [cytosol] + ATP_C10H16N5O13P3 [ER] | several | - | - | -
r1113: ATP ER transport | ATP_C10H16N5O13P3 [cytosol] <=> ATP_C10H16N5O13P3 [ER] | several | - | - | -
r1114: ADP ER transport | ADP_C10H15N5O10P2 [cytosol] <=> ADP_C10H15N5O10P2 [ER] | several | - | - | -
r1112: H2O ER transport | H2O_H2O [vacuole] <=> H2O_H2O [ER] | several | - | - | -
r1115: H2O2 ER transport | H2O2_H2O2 [ER] <=> H2O2_H2O2 [cytosol] | several | - | - | -
r1116: 1-Phosphatidyl-D-myo-inositol ER transport | 1-Phosphatidyl-D-myo-inositol_C11H17O13PR2 [ER] <=> 1-Phosphatidyl-D-myo-inositol_C11H17O13PR2 [cytosol] | several | - | - | -
r1117: CDP ER transport | CDP_C9H15N3O11P2 [ER] <=> CDP_C9H15N3O11P2 [cytosol] | several | - | - | -
r1119: UDP-glucose ER transport | UDP-glucose_C15H24N2O17P2 [cytosol] <=> UDP-glucose_C15H24N2O17P2 [ER] | several | - | - | -
r1120: GDP-mannose ER transport | GDP-mannose_C16H25N5O16P2 [cytosol] <=> GDP-mannose_C16H25N5O16P2 [ER] | several | - | - | -
r1121: CTP ER transport | CTP_C9H16N3O14P3 [cytosol] <=> CTP_C9H16N3O14P3 [ER] | several | - | - | -